Path2Models BMID000000141111: Valine, leucine and isoleucine degradation
Organism: Zunongwangia profunda (strain DSM 18752 / CCTCC AB 206139 / SM-A87)
24 reactions and 28 genes.
The model assigns no subsystems; reactions are grouped by the KEGG pathway of their KEGG reaction, so a group may be only a fragment of its pathway. Arrows are two-way because the pipeline did not curate directions.

1. succinyl-CoA:acetoacetate CoA-transferase, EC 2.8.3.5
   acetoacetate + succinyl-CoA(5-) ⇌ acetoacetyl-CoA(4-) + succinate(2-)  (intracellular)
   Genes: ZPR_RS00460 [ZPR_0093] or ZPR_RS00470 [ZPR_0095]

2. Acetyl-CoA:acetyl-CoA C-acetyltransferase, EC 2.3.1.16, 2.3.1.9
   CoA + acetoacetyl-CoA(4-) ⇌ 2 acetyl-CoA(4-)  (intracellular)
   Genes: ZPR_RS12320 [ZPR_2596]

3. (S)-3-hydroxy-3-methylglutaryl-CoA acetoacetate-lyase (acetyl-CoA-forming), EC 4.1.3.4
   acetoacetate + acetyl-CoA(4-) ⇌ (3S)-3-hydroxy-3-methylglutaryl-CoA(5-)  (intracellular)
   Genes: ZPR_RS04150 [ZPR_0863]

4. (S)-3-Hydroxy-3-methylglutaryl-CoA hydro-lyase (trans-3-methylglutaconyl-CoA-forming), EC 4.2.1.18
   H2O + 3-methylglutaconyl-CoA ⇌ (3S)-3-hydroxy-3-methylglutaryl-CoA(5-)  (intracellular)
   Genes: ZPR_RS01255 [ZPR_0261]

5. acetyl-CoA:propanoyl-CoA 2-C-acetyltransferase, EC 2.3.1.16, 2.3.1.9
   CoA + 2-methylacetoacetyl-CoA(4-) ⇌ acetyl-CoA(4-) + propionyl-CoA(4-)  (intracellular)
   Genes: ZPR_RS11720 [ZPR_2468]

6. Propanoyl-CoA:carbon-dioxide ligase (ADP-forming), EC 6.4.1.3
   H(+) + (S)-methylmalonyl-CoA(5-) + ADP + phosphate ⇌ ATP + bicarbonate + propionyl-CoA(4-)  (intracellular)
   Genes: accC [ZPR_1998] or ZPR_RS09485 [ZPR_1999]

7. R07600, EC 1.2.4.4
   H(+) + [Dihydrolipoyllysine-residue (2-methylpropanoyl)transferase] S-(2-methylpropanoyl)dihydrolipoyllysine + Thiamine diphosphate ⇌ 2-Methyl-1-hydroxypropyl-TPP + Enzyme N6-(lipoyl)lysine  (intracellular)
   Genes: ZPR_RS12780 [ZPR_2696]

8. R07599, EC 1.2.4.4
   2 H(+) + 3-methyl-2-oxobutanoate + Thiamine diphosphate ⇌ CO(2) + 2-Methyl-1-hydroxypropyl-TPP  (intracellular)
   Genes: ZPR_RS12780 [ZPR_2696]

9. R07603, EC 1.2.4.4
   2 H(+) + (S)-3-methyl-2-oxovalerate + Thiamine diphosphate ⇌ CO(2) + 2-Methyl-1-hydroxybutyl-TPP  (intracellular)
   Genes: ZPR_RS12780 [ZPR_2696] or lpdA [ZPR_0633] or lpdA [ZPR_1874] or lpdA [ZPR_2851] or lpdA [ZPR_4064]

10. R07604, EC 1.2.4.4
   H(+) + [Dihydrolipoyllysine-residue (2-methylpropanoyl)transferase] S-(2-methylbutanoyl)dihydrolipoyllysine + Thiamine diphosphate ⇌ 2-Methyl-1-hydroxybutyl-TPP + Enzyme N6-(lipoyl)lysine  (intracellular)
   Genes: ZPR_RS12780 [ZPR_2696] or lpdA [ZPR_0633] or lpdA [ZPR_1874] or lpdA [ZPR_2851] or lpdA [ZPR_4064]

11. enzyme N6-(dihydrolipoyl)lysine:NAD+ oxidoreductase, EC 1.8.1.4
   H(+) + NADH(2-) + Enzyme N6-(lipoyl)lysine ⇌ dihydrolipoylprotein + NAD(+)  (intracellular)
   Genes: lpdA [ZPR_0633] or lpdA [ZPR_1874] or lpdA [ZPR_2851] or lpdA [ZPR_4064] or ZPR_RS05915 [ZPR_1235] or odhB [ZPR_4552] or ZPR_RS21565 [ZPR_4553] or ZPR_RS12780 [ZPR_2696] or aceE [ZPR_0631] or ZPR_RS03040 [ZPR_0632] or ZPR_RS17320 [ZPR_3658] or ZPR_RS18575 [ZPR_3923] or pdhA [ZPR_3924]

12. (S)-2-methylbutanoyl-CoA:enzyme N6-(dihydrolipoyl)lysine S-(2-methylbutanoyl)transferase, EC 2.3.1.168
   dihydrolipoylprotein + 2-methylbutanoyl-CoA ⇌ CoA + [Dihydrolipoyllysine-residue (2-methylpropanoyl)transferase] S-(2-methylbutanoyl)dihydrolipoyllysine  (intracellular)
   Genes: lpdA [ZPR_0633] or lpdA [ZPR_1874] or ZPR_RS12780 [ZPR_2696] or lpdA [ZPR_2851] or lpdA [ZPR_4064]

13. (3R)-beta-leucine:NAD+ oxidoreductase(deaminating), EC 1.4.1.9
   H2O + (3R)-beta-leucine zwitterion + NAD(+) ⇌ H(+) + NADH(2-) + NH4(+) + 3-oxo-4-methylpentanoate  (intracellular)
   Genes: ZPR_RS04110 [ZPR_0855]

14. L-leucine:NAD+ oxidoreductase (deaminating), EC 1.4.1.9
   H(+) + NADH(2-) + NH4(+) + 4-methyl-2-oxopentanoate ⇌ L-leucine zwitterion + H2O + NAD(+)  (intracellular)
   Genes: ZPR_RS04110 [ZPR_0855] or ZPR_RS07760 [ZPR_1637] or ZPR_RS11970 [ZPR_2522] or ZPR_RS14830 [ZPR_3127]

15. L-Leucine:2-oxoglutarate aminotransferase, EC 2.6.1.42, 2.6.1.6, 2.6.1.67
   4-methyl-2-oxopentanoate + L-glutamate ⇌ L-leucine zwitterion + 2-oxoglutarate  (intracellular)
   Genes: ZPR_RS07760 [ZPR_1637] or ZPR_RS11970 [ZPR_2522] or ZPR_RS14830 [ZPR_3127] or ZPR_RS04110 [ZPR_0855]

16. L-Valine:2-oxoglutarate aminotransferase, EC 2.6.1.42, 2.6.1.6
   3-methyl-2-oxobutanoate + L-glutamate ⇌ L-valine zwitterion + 2-oxoglutarate  (intracellular)
   Genes: ZPR_RS07760 [ZPR_1637] or ZPR_RS11970 [ZPR_2522] or ZPR_RS14830 [ZPR_3127] or ZPR_RS04110 [ZPR_0855]

17. L-Isoleucine:2-oxoglutarate aminotransferase, EC 2.6.1.42, 2.6.1.67
   2-oxoglutarate + L-isoleucine zwitterion ⇌ (S)-3-methyl-2-oxovalerate + L-glutamate  (intracellular)
   Genes: ZPR_RS07760 [ZPR_1637] or ZPR_RS11970 [ZPR_2522] or ZPR_RS14830 [ZPR_3127] or ZPR_RS04110 [ZPR_0855]

18. L-Isoleucine:oxygen oxidoreductase (deaminating), EC 1.4.3.2
   H2O + L-isoleucine zwitterion + dioxygen ⇌ NH4(+) + hydrogen peroxide + (S)-3-methyl-2-oxovalerate  (intracellular)
   Genes: ZPR_RS07760 [ZPR_1637] or ZPR_RS11970 [ZPR_2522] or ZPR_RS14830 [ZPR_3127]

19. L-Valine:NAD+ oxidoreductase(deaminating), EC 1.4.1.23, 1.4.1.9
   H(+) + NADH(2-) + NH4(+) + 3-methyl-2-oxobutanoate ⇌ L-valine zwitterion + H2O + NAD(+)  (intracellular)
   Genes: ZPR_RS04110 [ZPR_0855] or ZPR_RS07760 [ZPR_1637] or ZPR_RS11970 [ZPR_2522] or ZPR_RS14830 [ZPR_3127]

20. (S)-Methylmalonate semialdehyde:NAD+ oxidoreductase, EC 1.2.1.3
   H2O + NAD(+) + (S)-methylmalonate semialdehyde ⇌ 2 H(+) + NADH(2-) + methylmalonate(2-)  (intracellular)
   Genes: amaB [ZPR_0298] or ZPR_RS17275 [ZPR_3649]

21. R07602, EC 1.2.4.4
   H(+) + [Dihydrolipoyllysine-residue (2-methylpropanoyl)transferase] S-(3-methylbutanoyl)dihydrolipoyllysine + Thiamine diphosphate ⇌ 3-Methyl-1-hydroxybutyl-TPP + Enzyme N6-(lipoyl)lysine  (intracellular)
   Genes: ZPR_RS12780 [ZPR_2696]

22. R07601, EC 1.2.4.4
   2 H(+) + 4-methyl-2-oxopentanoate + Thiamine diphosphate ⇌ CO(2) + 3-Methyl-1-hydroxybutyl-TPP  (intracellular)
   Genes: ZPR_RS12780 [ZPR_2696]

23. (R)-Methylmalonyl-CoA CoA-carbonylmutase, EC 5.4.99.2
   succinyl-CoA(5-) ⇌ (R)-methylmalonyl-CoA(5-)  (intracellular)
   Genes: scpA [ZPR_1469] or ZPR_RS07010 [ZPR_1470] or ZPR_RS14910 [ZPR_3143]

24. Methylmalonyl-CoA epimerase, EC 5.1.99.1
   (R)-methylmalonyl-CoA(5-) ⇌ (S)-methylmalonyl-CoA(5-)  (intracellular)
   Genes: mce [ZPR_4689]

Genes: lpdA, ZPR_RS05915, odhB, ZPR_RS21565, ZPR_RS12780, aceE, ZPR_RS03040, ZPR_RS17320, ZPR_RS18575, pdhA, ZPR_RS12320, ZPR_RS04150, ZPR_RS00460, ZPR_RS00470, ZPR_RS04110, ZPR_RS01255, ZPR_RS07760, ZPR_RS11970, ZPR_RS14830, ZPR_RS11720, scpA, ZPR_RS07010, ZPR_RS14910, mce, accC, ZPR_RS09485, amaB, ZPR_RS17275